Pathway: Metabolic pathways - Actinokineospora auranticolor (part 3 of 4)
KEGG pathway aaur01100
Organism: Actinokineospora auranticolor (Prokaryotes > Bacteria > Actinomycetota > Actinokineospora)
Derived from the reference map by orthology, which does not show that the pathway is active here.
Only part of this genome's gene assignments is listed here.

Further reactions
- S-Methyl-5-thio-D-ribulose 1-phosphate <=> 2,3-Diketo-5-methylthiopentyl-1-phosphate. S-Methyl-5-thio-D-ribulose 1-phosphate <=> 2,3-Diketo-5-methylthiopentyl-1-phosphate + H2O (R07392, EC 4.2.1.109). Catalysed by methylthioribulose-1-phosphate dehydratase: mtnB (V5P93_002632), mtnB (V5P93_004087).
- 2,3-Diketo-5-methylthiopentyl-1-phosphate <=> 1,2-Dihydroxy-5-(methylthio)pent-1-en-3-one. 2,3-Diketo-5-methylthiopentyl-1-phosphate + H2O <=> 1,2-Dihydroxy-5-(methylthio)pent-1-en-3-one + Orthophosphate (R07395, EC 3.1.3.77). Catalysed by enolase-phosphatase E1: mtnC (V5P93_002631), mtnC (V5P93_004089).
- Cobalt-sirohydrochlorin <=> Cobalt-factor III. Cobalt-sirohydrochlorin + S-Adenosyl-L-methionine <=> Cobalt-factor III + S-Adenosyl-L-homocysteine (R05808, EC 2.1.1.151). Catalysed by precorrin-2 C20-methyltransferase / precorrin-3B C17-methyltransferase: cobJ (V5P93_002810).
- 15-cis-Phytoene <=> all-trans-Phytofluene. 15-cis-Phytoene + Acceptor <=> all-trans-Phytofluene + Reduced acceptor (R09692, EC 1.3.99.28, 1.3.99.29, 1.3.99.31). Catalysed by phytoene desaturase: crtI (V5P93_003830), crtI (V5P93_006074).
- all-trans-Phytofluene <=> all-trans-zeta-Carotene. all-trans-Phytofluene + Acceptor <=> all-trans-zeta-Carotene + Reduced acceptor (R04787, EC 1.3.99.28, 1.3.99.29, 1.3.99.31). Catalysed by phytoene desaturase: crtI.
- all-trans-zeta-Carotene <=> all-trans-Neurosporene. all-trans-zeta-Carotene + Reduced acceptor + Oxygen <=> all-trans-Neurosporene + 2 H2O + Acceptor (R04798, EC 1.3.99.26, 1.3.99.28, 1.3.99.31). Catalysed by phytoene desaturase: crtI.
- all-trans-Neurosporene <=> Lycopene. all-trans-Neurosporene + Reduced acceptor + Oxygen <=> Lycopene + Acceptor + 2 H2O (R04800, EC 1.3.99.26, 1.3.99.31). Catalysed by phytoene desaturase: crtI.
- Calicheamicin T0 <=> 4-Deoxy-4-thio-alpha-D-digitoxosyl-calicheamicin T0. dTDP-4-deoxy-4-thio-alpha-D-digitoxose + Calicheamicin T0 <=> dTDP + 4-Deoxy-4-thio-alpha-D-digitoxosyl-calicheamicin T0 (R11418, EC 2.4.1.-). Catalysed by calicheamicin 4-deoxy-4-thio-alpha-D-digitoxosyltransferase: V5P93_004410.
- alpha-D-Glucose <=> alpha-D-Glucose 6-phosphate. Polyphosphate + alpha-D-Glucose <=> Polyphosphate + alpha-D-Glucose 6-phosphate (R02189, EC 2.7.1.63). Catalysed by polyphosphate glucokinase: V5P93_005972.
- (S)-2-Hydroxyglutarate <=> 2-Oxoglutarate. (S)-2-Hydroxyglutarate + Quinone <=> 2-Oxoglutarate + Hydroquinone (R12217, EC 1.1.5.13). Catalysed by (S)-2-hydroxyglutarate dehydrogenase: lhgO (V5P93_000149).
- Isochorismate <=> 2-Succinyl-5-enolpyruvyl-6-hydroxy-3-cyclohexene-1-carboxylate. Isochorismate + 2-Oxoglutarate <=> 2-Succinyl-5-enolpyruvyl-6-hydroxy-3-cyclohexene-1-carboxylate + CO2 (R08165, EC 2.2.1.9). Catalysed by 2-succinyl-5-enolpyruvyl-6-hydroxy-3-cyclohexene-1-carboxylate synthase: menD (V5P93_006915).
- (1R,6R)-6-Hydroxy-2-succinylcyclohexa-2,4-diene-1-carboxylate <=> 2-Succinylbenzoate. 2-Succinylbenzoate + H2O <=> (1R,6R)-6-Hydroxy-2-succinylcyclohexa-2,4-diene-1-carboxylate (R04031, EC 4.2.1.113). Catalysed by o-succinylbenzoate synthase: V5P93_000571, menC (V5P93_006242).
- 2-Succinylbenzoate <=> 2-Succinylbenzoyl-CoA. ATP + 2-Succinylbenzoate + CoA <=> AMP + Diphosphate + 2-Succinylbenzoyl-CoA (R04030, EC 6.2.1.26). Catalysed by o-succinylbenzoate---CoA ligase: menE (V5P93_006919).
- 2-Succinylbenzoyl-CoA <=> 1,4-Dihydroxy-2-naphthoyl-CoA. 2-Succinylbenzoyl-CoA <=> 1,4-Dihydroxy-2-naphthoyl-CoA + H2O (R07263, EC 4.1.3.36). Catalysed by naphthoate synthase: V5P93_006917.
- Precorrin 2 <=> Precorrin 3A. S-Adenosyl-L-methionine + Precorrin 2 <=> S-Adenosyl-L-homocysteine + Precorrin 3A + H+ (R03948, EC 2.1.1.130). Catalysed by precorrin-2 C20-methyltransferase / precorrin-3B C17-methyltransferase: cobJ.
- Precorrin 3B <=> Precorrin 4. S-Adenosyl-L-methionine + Precorrin 3B <=> S-Adenosyl-L-homocysteine + Precorrin 4 (R05180, EC 2.1.1.131). Catalysed by precorrin-2 C20-methyltransferase / precorrin-3B C17-methyltransferase: cobJ.
- Precorrin 5 <=> Precorrin 6X. Precorrin 6X + Acetate + S-Adenosyl-L-homocysteine <=> Precorrin 5 + S-Adenosyl-L-methionine + H2O (R05219, EC 2.1.1.152). Catalysed by precorrin-6A synthase: cobF (V5P93_005217).
- Hydrogenobyrinate a,c diamide <=> Cob(II)yrinate a,c diamide. Hydrogenobyrinate a,c diamide + Cobalt ion + ATP + H2O <=> Cob(II)yrinate a,c diamide + Orthophosphate + ADP + H+ (R05227, EC 6.6.1.2). Catalysed by cobaltochelatase CobN: cobN (V5P93_002813).
- Glycine <=> L-Serine. 5,10-Methylenetetrahydrofolate + Glycine + H2O <=> Tetrahydrofolate + L-Serine (R00945, EC 2.1.2.1). Catalysed by glycine hydroxymethyltransferase: glyA (V5P93_000378), glyA (V5P93_004083), glyA (V5P93_005277).
- L-Glutamate <=> L-Glutamyl-tRNA(Glu). tRNA(Glu) + L-Glutamate + ATP <=> L-Glutamyl-tRNA(Glu) + Diphosphate + AMP (R05578, EC 6.1.1.17). Catalysed by glutamyl-tRNA synthetase: gltX (V5P93_001715).
- Uroporphyrinogen III <=> Coproporphyrinogen III. Uroporphyrinogen III <=> Coproporphyrinogen III + 4 CO2 (R03197, EC 4.1.1.37). Catalysed by uroporphyrinogen decarboxylase: hemE (V5P93_005935).
- Malonyl-[acp] methyl ester <=> 3-Ketoglutaryl-[acp] methyl ester. Malonyl-[acp] methyl ester + Malonyl-[acyl-carrier protein] <=> 3-Ketoglutaryl-[acp] methyl ester + CO2 + Acyl-carrier protein (R10115, EC 2.3.1.179). Catalysed by 3-oxoacyl-[acyl-carrier-protein] synthase II: V5P93_004531.
- Glutaryl-[acp] methyl ester <=> 3-Ketopimeloyl-[acp] methyl ester. Glutaryl-[acp] methyl ester + Malonyl-[acyl-carrier protein] <=> 3-Ketopimeloyl-[acp] methyl ester + CO2 + Acyl-carrier protein (R10119, EC 2.3.1.179). Catalysed by 3-oxoacyl-[acyl-carrier-protein] synthase II: V5P93_004531.
- 5-Amino-6-(1-D-ribitylamino)uracil + L-3,4-Dihydroxybutan-2-one 4-phosphate <=> 6,7-Dimethyl-8-(D-ribityl)lumazine. 5-Amino-6-(1-D-ribitylamino)uracil + L-3,4-Dihydroxybutan-2-one 4-phosphate <=> 6,7-Dimethyl-8-(D-ribityl)lumazine + 2 H2O + Orthophosphate (R04457, EC 2.5.1.78). Catalysed by 6,7-dimethyl-8-ribityllumazine synthase: ribH (V5P93_004808).
- L-Homoserine <=> O-Phospho-L-homoserine. ATP + L-Homoserine <=> ADP + O-Phospho-L-homoserine (R01771, EC 2.7.1.39). Catalysed by homoserine kinase: thrB (V5P93_006192).
- L-Cystathionine <=> L-Homocysteine. L-Cystathionine + H2O <=> L-Homocysteine + Ammonia + Pyruvate (R01286, EC 4.4.1.13). Catalysed by cysteine-S-conjugate beta-lyase: V5P93_004082.
- L-Homocysteine <=> L-Methionine. 5-Methyltetrahydrofolate + L-Homocysteine <=> Tetrahydrofolate + L-Methionine (R00946, EC 2.1.1.13). Catalysed by 5-methyltetrahydrofolate--homocysteine methyltransferase: metH (V5P93_002617).
- L-Homocysteine <=> L-Methionine. 5-Methyltetrahydropteroyltri-L-glutamate + L-Homocysteine <=> Tetrahydropteroyltri-L-glutamate + L-Methionine (R04405, EC 2.1.1.14). Catalysed by 5-methyltetrahydropteroyltriglutamate--homocysteine methyltransferase: metE (V5P93_004255).
- Cob(II)yrinate a,c diamide <=> Adenosyl cobyrinate a,c diamide. 2 ATP + 2 Cob(II)yrinate a,c diamide + [Reduced NADPH---hemoprotein reductase] <=> 2 Triphosphate + 2 Adenosyl cobyrinate a,c diamide + [Oxidized NADPH---hemoprotein reductase] (R12184, EC 2.5.1.17). Catalysed by cob(I)alamin adenosyltransferase: cobO (V5P93_004636).
- Dimethylbenzimidazole <=> N1-(5-Phospho-alpha-D-ribosyl)-5,6-dimethylbenzimidazole. Nicotinate D-ribonucleotide + Dimethylbenzimidazole <=> Nicotinate + N1-(5-Phospho-alpha-D-ribosyl)-5,6-dimethylbenzimidazole + H+ (R04148, EC 2.4.2.21). Catalysed by nicotinate-nucleotide--dimethylbenzimidazole phosphoribosyltransferase: cobT (V5P93_001585).
- Phenylacetyl-CoA <=> 2-(1,2-Epoxy-1,2-dihydrophenyl)acetyl-CoA. Phenylacetyl-CoA + Oxygen + NADPH + H+ <=> 2-(1,2-Epoxy-1,2-dihydrophenyl)acetyl-CoA + H2O + NADP+ (R09838, EC 1.14.13.149). Catalysed by ring-1,2-phenylacetyl-CoA epoxidase subunit PaaA: paaA (V5P93_006913); ring-1,2-phenylacetyl-CoA epoxidase subunit PaaB: paaB (V5P93_006912); ring-1,2-phenylacetyl-CoA epoxidase subunit PaaC: paaC (V5P93_006911); ring-1,2-phenylacetyl-CoA epoxidase subunit PaaD: paaJ (V5P93_006910); ring-1,2-phenylacetyl-CoA epoxidase subunit PaaE: paaK (V5P93_006909).
- 2-Oxepin-2(3H)-ylideneacetyl-CoA <=> 3-Oxo-5,6-dehydrosuberyl-CoA semialdehyde. 2-Oxepin-2(3H)-ylideneacetyl-CoA + H2O <=> 3-Oxo-5,6-dehydrosuberyl-CoA semialdehyde (R09836, EC 3.3.2.12). Catalysed by oxepin-CoA hydrolase / 3-oxo-5,6-dehydrosuberyl-CoA semialdehyde dehydrogenase: paaZ (V5P93_002671).
- 3-Oxo-5,6-dehydrosuberyl-CoA semialdehyde <=> 3-Oxo-5,6-dehydrosuberyl-CoA. 3-Oxo-5,6-dehydrosuberyl-CoA semialdehyde + NADP+ + H2O <=> 3-Oxo-5,6-dehydrosuberyl-CoA + NADPH + H+ (R09820, EC 1.2.1.91). Catalysed by oxepin-CoA hydrolase / 3-oxo-5,6-dehydrosuberyl-CoA semialdehyde dehydrogenase: paaZ.
- 5-Carboxy-2-pentenoyl-CoA <=> (3S)-3-Hydroxyadipyl-CoA. 5-Carboxy-2-pentenoyl-CoA + H2O <=> (3S)-3-Hydroxyadipyl-CoA (R06942, EC 4.2.1.17). Catalysed by enoyl-CoA hydratase: V5P93_001639.
- L-Leucine <=> 4-Methyl-2-oxopentanoate. L-Leucine + 2-Oxoglutarate <=> 4-Methyl-2-oxopentanoate + L-Glutamate (R01090, EC 2.6.1.42). Catalysed by branched-chain amino acid aminotransferase: V5P93_006244.
- 4-Methyl-2-oxopentanoate + Thiamin diphosphate <=> 3-Methyl-1-hydroxybutyl-ThPP + CO2 (R07601, EC 1.2.4.4). Catalysed by 2-oxoisovalerate dehydrogenase E1 component subunit alpha: pdhA (V5P93_007328).
- 3-Methyl-1-hydroxybutyl-ThPP + Enzyme N6-(lipoyl)lysine <=> [Dihydrolipoyllysine-residue (2-methylpropanoyl)transferase] S-(3-methylbutanoyl)dihydrolipoyllysine + Thiamin diphosphate (R07602, EC 1.2.4.4). Catalysed by 2-oxoisovalerate dehydrogenase E1 component subunit alpha: pdhA.
- 3-Methylbutanoyl-CoA <=> 3-Methylcrotonyl-CoA. 3-Methylbutanoyl-CoA + FAD <=> 3-Methylcrotonyl-CoA + FADH2 (R04095, EC 1.3.8.7). Catalysed by acyl-CoA dehydrogenase: V5P93_006437.
- N-Acetyl-L-glutamate <=> N-Acetyl-L-glutamate 5-phosphate. ATP + N-Acetyl-L-glutamate <=> ADP + N-Acetyl-L-glutamate 5-phosphate (R02649, EC 2.7.2.8). Catalysed by acetylglutamate kinase: argB (V5P93_001914).
- N-Acetyl-L-glutamate 5-phosphate <=> N-Acetyl-L-glutamate 5-semialdehyde. N-Acetyl-L-glutamate 5-semialdehyde + Orthophosphate + NADP+ <=> N-Acetyl-L-glutamate 5-phosphate + NADPH + H+ (R03443, EC 1.2.1.38). Catalysed by N-acetyl-gamma-glutamyl-phosphate reductase: argC (V5P93_001912).
- Indoleglycerol phosphate <=> Indole. Indoleglycerol phosphate <=> Indole + D-Glyceraldehyde 3-phosphate (R02340, EC 4.2.1.20). Catalysed by tryptophan synthase alpha chain: trpA (V5P93_004477), trpA (V5P93_005348), trpA (V5P93_005393); tryptophan synthase beta chain: V5P93_004480.
- 6-Carboxy-5,6,7,8-tetrahydropterin <=> 7-Carboxy-7-carbaguanine. 6-Carboxy-5,6,7,8-tetrahydropterin <=> 7-Carboxy-7-carbaguanine + Ammonia (R10002, EC 4.3.99.3). Catalysed by 7-carboxy-7-deazaguanine synthase: V5P93_002319.
- Acetate <=> Acetyl-CoA. ATP + Acetate + CoA <=> AMP + Diphosphate + Acetyl-CoA (R00235, EC 6.2.1.1). Catalysed by acetyl-CoA synthetase: acs (V5P93_000311).
- 5,10-Methylenetetrahydrofolate <=> 5-Methyltetrahydrofolate. 5-Methyltetrahydrofolate + NAD+ <=> 5,10-Methylenetetrahydrofolate + NADH + H+ (R07168, EC 1.5.1.54). Catalysed by methylenetetrahydrofolate reductase (NADH): metF (V5P93_006072).
- 2-Oxo-3-hydroxy-4-phosphobutanoate <=> O-Phospho-4-hydroxy-L-threonine. O-Phospho-4-hydroxy-L-threonine + 2-Oxoglutarate <=> 2-Oxo-3-hydroxy-4-phosphobutanoate + L-Glutamate (R05085, EC 2.6.1.52). Catalysed by phosphoserine aminotransferase: serC.
- Pyridoxine phosphate <=> Pyridoxal phosphate. Pyridoxine phosphate + Oxygen <=> Hydrogen peroxide + Pyridoxal phosphate (R00278, EC 1.4.3.5). Catalysed by pyridoxamine 5'-phosphate oxidase: pdxH (V5P93_000627).
- IMP <=> Inosine. IMP + H2O <=> Inosine + Orthophosphate (R01126, EC 3.1.3.5). Catalysed by 5'-nucleotidase: V5P93_000186.
- AMP <=> Adenosine. AMP + H2O <=> Adenosine + Orthophosphate (R00183, EC 3.1.3.5). Catalysed by 5'-nucleotidase: V5P93_000186.
- Thiamin monophosphate <=> Thiamine. Thiamin monophosphate + H2O <=> Thiamine + Orthophosphate (R02135, EC 3.1.3.1, 3.1.3.100). Catalysed by alkaline phosphatase: phoA; ribosome biogenesis GTPase / thiamine phosphate phosphatase: rsgA (V5P93_006516).
- 2-trans,6-trans-Farnesal <=> Farnesoic acid. 2-trans,6-trans-Farnesal + NAD+ + H2O <=> Farnesoic acid + NADH + H+ (R08146, EC 1.2.1.3). Catalysed by aldehyde dehydrogenase (NAD+): V5P93_001394.
- Orotate + 5-Phospho-alpha-D-ribose 1-diphosphate <=> Orotidine 5'-phosphate. Orotidine 5'-phosphate + Diphosphate <=> Orotate + 5-Phospho-alpha-D-ribose 1-diphosphate (R01870, EC 2.4.2.10). Catalysed by orotate phosphoribosyltransferase: pyrE (V5P93_007283).
- Orotidine 5'-phosphate <=> UMP. Orotidine 5'-phosphate <=> UMP + CO2 (R00965, EC 4.1.1.23). Catalysed by orotidine-5'-phosphate decarboxylase: pyrF (V5P93_001888).
- L-Histidine <=> Urocanate. L-Histidine <=> Urocanate + Ammonia (R01168, EC 4.3.1.3). Catalysed by histidine ammonia-lyase: hutH (V5P93_006477).
- 4-Imidazolone-5-propanoate <=> N-Formimino-L-glutamate. 4-Imidazolone-5-propanoate + H2O <=> N-Formimino-L-glutamate (R02288, EC 3.5.2.7). Catalysed by imidazolonepropionase: hutI (V5P93_006473).
- 7,8-Diaminononanoate <=> Dethiobiotin. ATP + 7,8-Diaminononanoate + CO2 <=> ADP + Orthophosphate + Dethiobiotin (R03182, EC 6.3.3.3). Catalysed by dethiobiotin synthetase: bioD (V5P93_005404).
- Dethiobiotin <=> Biotin. Dethiobiotin + Sulfur donor + 2 S-Adenosyl-L-methionine + 2 e- + 2 H+ <=> Biotin + 2 L-Methionine + 2 5'-Deoxyadenosine (R01078, EC 2.8.1.6). Catalysed by biotin synthase: bioB (V5P93_005403).
- Allantoate <=> Urea. Allantoate + H2O <=> (S)-Ureidoglycolate + Urea (R02422, EC 3.5.3.4). Catalysed by allantoicase: alc (V5P93_001782).
- 3-(1-Carboxyvinyloxy)anthranilate <=> 3,4-Dihydro-2-methylene-3-oxo-2H-1,4-benzoxazine-5-carboxylate (R11362). Catalysed by benzoxazolinate moiety biosynthesis protein SgcD5: V5P93_004078.
- Indoleglycerol phosphate <=> L-Tryptophan. L-Serine + Indoleglycerol phosphate <=> L-Tryptophan + D-Glyceraldehyde 3-phosphate + H2O (R02722, EC 4.2.1.20). Catalysed by tryptophan synthase alpha chain: trpA; tryptophan synthase beta chain: V5P93_004480.
- L-2,4-Diaminobutanoate <=> N(gamma)-Acetyldiaminobutyrate. L-2,4-Diaminobutanoate + Acetyl-CoA <=> N(gamma)-Acetyldiaminobutyrate + CoA (R06978, EC 2.3.1.178). Catalysed by L-2,4-diaminobutyric acid acetyltransferase: ectA (V5P93_000510).
- N(gamma)-Acetyldiaminobutyrate <=> Ectoine. N(gamma)-Acetyldiaminobutyrate <=> H2O + Ectoine (R06979, EC 4.2.1.108). Catalysed by L-ectoine synthase: V5P93_000512.
- L-Tyrosine <=> 3-(4-Hydroxyphenyl)pyruvate. L-Tyrosine + 2-Oxoglutarate <=> 3-(4-Hydroxyphenyl)pyruvate + L-Glutamate (R00734, EC 2.6.1.9). Catalysed by histidinol-phosphate aminotransferase: V5P93_003158.
- 4-Fumarylacetoacetate <=> Acetoacetate + Fumarate. Acetoacetate + Fumarate <=> 4-Fumarylacetoacetate + H2O (R01364, EC 3.7.1.2). Catalysed by fumarylacetoacetase: fahA (V5P93_000107).
- O-Phospho-L-homoserine <=> L-Threonine. O-Phospho-L-homoserine + H2O <=> L-Threonine + Orthophosphate (R01466, EC 4.2.3.1). Catalysed by threonine synthase: thrC (V5P93_001454), thrC (V5P93_006193).
- Nitrate <=> Nitrite. Nitrite + Acceptor + H2O <=> Nitrate + Reduced acceptor (R00798, EC 1.7.99.-). Catalysed by nitrate reductase / nitrite oxidoreductase, beta subunit: narH (V5P93_002977), narH (V5P93_004675); nitrate reductase gamma subunit: narI (V5P93_002975), narI (V5P93_004673).
- 3,4-Dihydroxyphenylacetate <=> 2-Hydroxy-5-carboxymethylmuconate semialdehyde. 3,4-Dihydroxyphenylacetate + Oxygen <=> 2-Hydroxy-5-carboxymethylmuconate semialdehyde (R03303, EC 1.13.11.15). Catalysed by 3,4-dihydroxyphenylacetate 2,3-dioxygenase: hpaD (V5P93_002536).
- 2-Hydroxy-5-carboxymethylmuconate semialdehyde <=> 5-Carboxymethyl-2-hydroxymuconate. 2-Hydroxy-5-carboxymethylmuconate semialdehyde + NAD+ + H2O <=> 5-Carboxymethyl-2-hydroxymuconate + NADH + H+ (R04418, EC 1.2.1.60). Catalysed by 5-carboxymethyl-2-hydroxymuconic-semialdehyde dehydrogenase: hpaE (V5P93_002540).
- Acetoacetate <=> (R)-3-Hydroxybutanoate. (R)-3-Hydroxybutanoate + NAD+ <=> Acetoacetate + NADH + H+ (R01361, EC 1.1.1.30). Catalysed by 3-hydroxybutyrate dehydrogenase: V5P93_003787.
- dTDP-4-oxo-2,6-dideoxy-D-allose <=> dTDP-4-oxo-2,6-dideoxy-L-mannose (R06433, EC 5.1.3.-). Catalysed by 5-epimerase: knm31, rfbC.
- GTP <=> (8S)-3',8-Cyclo-7,8-dihydroguanosine 5'-triphosphate. GTP + S-Adenosyl-L-methionine + Reduced acceptor <=> (8S)-3',8-Cyclo-7,8-dihydroguanosine 5'-triphosphate + 5'-Deoxyadenosine + L-Methionine + Acceptor (R09394, EC 4.1.99.22). Catalysed by GTP 3',8-cyclase: moaA (V5P93_000592).
- (8S)-3',8-Cyclo-7,8-dihydroguanosine 5'-triphosphate <=> Precursor Z. (8S)-3',8-Cyclo-7,8-dihydroguanosine 5'-triphosphate + H2O <=> Precursor Z + Diphosphate (R11372, EC 4.6.1.17). Catalysed by cyclic pyranopterin monophosphate synthase: moaC (V5P93_000587).
- (Z)-3-Ureidoacrylate peracid <=> (Z)-3-Peroxyaminoacrylate. (Z)-3-Ureidoacrylate peracid + H2O <=> (Z)-3-Peroxyaminoacrylate + Carbamate (R09947, EC 3.5.1.110). Catalysed by ureidoacrylate peracid hydrolase: V5P93_002616.
- 3-Aminopropanal <=> beta-Alanine. 3-Aminopropanal + NAD+ + H2O <=> beta-Alanine + NADH + H+ (R00904, EC 1.2.1.3). Catalysed by aldehyde dehydrogenase (NAD+): V5P93_001394.
- 8-Amino-7-(carboxyamino)nonanoate <=> Dethiobiotin. 8-Amino-7-(carboxyamino)nonanoate + ATP <=> Dethiobiotin + ADP + Orthophosphate (R12934, EC 6.3.3.3). Catalysed by dethiobiotin synthetase: bioD.
- Glycolipid 4 <=> Glycolipid 5. UDP-alpha-D-galactofuranose + Glycolipid 4 <=> UDP + Glycolipid 5 (R12080, EC 2.4.1.288). Catalysed by galactofuranosylgalactofuranosylrhamnosyl-N-acetylglucosaminyl-diphospho-decaprenol beta-1,5/1,6-galactofuranosyltransferase: V5P93_000158.
- 1D-myo-Inositol 3-phosphate <=> myo-Inositol. 1D-myo-Inositol 3-phosphate + H2O <=> myo-Inositol + Orthophosphate (R01187, EC 3.1.3.25). Catalysed by myo-inositol-1(or 4)-monophosphatase: V5P93_005971.
- N4-Acetylaminobutanal <=> 4-Acetamidobutanoate. N4-Acetylaminobutanal + NAD+ + H2O <=> 4-Acetamidobutanoate + NADH + H+ (R05050, EC 1.2.1.3). Catalysed by aldehyde dehydrogenase (NAD+): V5P93_001394.
- L-Glutamate <=> L-Glutamyl 5-phosphate. ATP + L-Glutamate <=> ADP + L-Glutamyl 5-phosphate (R00239, EC 2.7.2.11). Catalysed by glutamate 5-kinase: proB (V5P93_001444).
- Sulfate <=> Adenylyl sulfate. ATP + Sulfate <=> Diphosphate + Adenylyl sulfate (R00529, EC 2.7.7.4). Catalysed by sulfate adenylyltransferase subunit 2: cysD (V5P93_001487).
- (R)-2-Methylmalate <=> 2-Methylmaleate. (R)-2-Methylmalate <=> 2-Methylmaleate + H2O (R03896, EC 4.2.1.35). Catalysed by 3-isopropylmalate/(R)-2-methylmalate dehydratase large subunit: leuC; 3-isopropylmalate/(R)-2-methylmalate dehydratase small subunit: leuD.
- 2-Methylmaleate <=> D-erythro-3-Methylmalate. 2-Methylmaleate + H2O <=> D-erythro-3-Methylmalate (R03898, EC 4.2.1.35). Catalysed by 3-isopropylmalate/(R)-2-methylmalate dehydratase large subunit: leuC; 3-isopropylmalate/(R)-2-methylmalate dehydratase small subunit: leuD.
- dTDP-3-oxo-4,6-dideoxy-D-glucose <=> dTDP-3-amino-3,4,6-trideoxy-D-glucose. dTDP-3-oxo-4,6-dideoxy-D-glucose + L-Glutamate <=> dTDP-3-amino-3,4,6-trideoxy-D-glucose + 2-Oxoglutarate (R06426, EC 2.6.1.106). Catalysed by dTDP-3-amino-2,3,6-trideoxy-4-keto-D-glucose/dTDP-3-amino-3,4,6-trideoxy-alpha-D-glucose/dTDP-2,6-dideoxy-D-kanosamine transaminase: knm30.
- dTDP-3-oxo-2,6-dideoxy-D-glucose <=> dTDP-2,6-dideoxy-D-kanosamine (R08928). Catalysed by dTDP-3-amino-2,3,6-trideoxy-4-keto-D-glucose/dTDP-3-amino-3,4,6-trideoxy-alpha-D-glucose/dTDP-2,6-dideoxy-D-kanosamine transaminase: knm30.
- 2,5-Dioxopentanoate <=> 2-Oxoglutarate. 2,5-Dioxopentanoate + NADP+ + H2O <=> 2-Oxoglutarate + NADPH + H+ (R00264, EC 1.2.1.3). Catalysed by aldehyde dehydrogenase (NAD+): V5P93_001394.
- GMP <=> Guanosine. GMP + H2O <=> Guanosine + Orthophosphate (R01227, EC 3.1.3.5). Catalysed by 5'-nucleotidase: V5P93_000186.
- Prephenate <=> Phenylpyruvate. Prephenate <=> Phenylpyruvate + H2O + CO2 (R01373, EC 4.2.1.51). Catalysed by prephenate dehydratase: pheA (V5P93_000119).
- Phenylpyruvate <=> L-Phenylalanine. L-Phenylalanine + 2-Oxoglutarate <=> Phenylpyruvate + L-Glutamate (R00694, EC 2.6.1.9). Catalysed by histidinol-phosphate aminotransferase: V5P93_003158.
- CDP-diacylglycerol <=> Phosphatidylserine. CDP-diacylglycerol + L-Serine <=> CMP + Phosphatidylserine (R01800, EC 2.7.8.8). Catalysed by CDP-diacylglycerol---serine O-phosphatidyltransferase: pssA (V5P93_000546).
- L-Arogenate <=> L-Phenylalanine. L-Arogenate <=> L-Phenylalanine + H2O + CO2 (R00691, EC 4.2.1.51). Catalysed by prephenate dehydratase: pheA.
- L-Glutamate 5-semialdehyde <=> L-Glutamate. L-Glutamate 5-semialdehyde + NADP+ + H2O <=> L-Glutamate + NADPH + H+ (R13148, EC 1.2.1.88). Catalysed by 1-pyrroline-5-carboxylate dehydrogenase: pruA (V5P93_006518).
- O-Acetyl-L-serine + Hydrogen sulfide <=> L-Cysteine. O-Acetyl-L-serine + Hydrogen sulfide <=> L-Cysteine + Acetate (R00897, EC 2.5.1.47). Catalysed by cysteine synthase: V5P93_005121, V5P93_006924.
- Nitrate <=> Nitrite. Nitrate + Hydroquinone <=> Nitrite + Quinone + H2O (R09497, EC 1.7.5.1). Catalysed by nitrate reductase / nitrite oxidoreductase, beta subunit: narH; nitrate reductase gamma subunit: narI.
- Starch <=> D-Glucose 1-phosphate. Starch + Orthophosphate <=> Amylose + D-Glucose 1-phosphate (R02111, EC 2.4.1.1). Catalysed by glycogen phosphorylase: glgP (V5P93_001626); 4-alpha-glucanotransferase: malQ (V5P93_002740).
- Hexadecanoic acid <=> Palmitoyl-CoA. ATP + Hexadecanoic acid + CoA <=> AMP + Palmitoyl-CoA + Diphosphate (R01280, EC 6.2.1.3). Catalysed by long-chain-fatty-acid---CoA ligase: V5P93_006310.
- Ubiquinone + NADH + H+ => Ubiquinol + NAD+. Ubiquinone + NADH + H+ + 4 H+ <=> Ubiquinol + NAD+ + 4 H+ (R11945, EC 7.1.1.2). Catalysed by NADH-quinone oxidoreductase subunit E: nuoE (V5P93_006895); NADH-quinone oxidoreductase subunit F: nuoF (V5P93_006894); NADH-quinone oxidoreductase subunit H: nuoH (V5P93_006892); NADH-quinone oxidoreductase subunit I: nuoI (V5P93_006891); NADH-quinone oxidoreductase subunit K: nuoK (V5P93_006889); NADH-quinone oxidoreductase subunit L: nuoL (V5P93_006888); NADH-quinone oxidoreductase subunit M: V5P93_006887; NADH-quinone oxidoreductase subunit N: nuoN (V5P93_006886).
- D-Ribose 5-phosphate + D-Glyceraldehyde 3-phosphate + L-Glutamine <=> Pyridoxal phosphate. D-Ribose 5-phosphate + D-Glyceraldehyde 3-phosphate + L-Glutamine <=> Pyridoxal phosphate + L-Glutamate + 3 H2O + Orthophosphate (R10089, EC 4.3.3.6). Catalysed by pyridoxal 5'-phosphate synthase pdxS subunit: pdxS (V5P93_005596); pyridoxal 5'-phosphate synthase pdxT subunit: pdxT (V5P93_005592).
- 2-Oxoadipate <=> Glutaryl-CoA. 2-Oxoadipate + CoA + NAD+ <=> Glutaryl-CoA + CO2 + NADH + H+ (R01933, EC 1.2.1.-). Catalysed by dihydrolipoyl dehydrogenase: lpdA.
- Malonyl-[acyl-carrier protein] + Hexadecanoyl-[acp] <=> 3-Oxostearoyl-[acp]. Hexadecanoyl-[acp] + Malonyl-[acyl-carrier protein] <=> 3-Oxostearoyl-[acp] + Acyl-carrier protein + CO2 (R07762, EC 2.3.1.179). Catalysed by 3-oxoacyl-[acyl-carrier-protein] synthase II: V5P93_004531.
- Acetoacetyl-CoA <=> Acetoacetate. Succinyl-CoA + Acetoacetate <=> Succinate + Acetoacetyl-CoA (R00410, EC 2.8.3.5). Catalysed by 3-oxoacid CoA-transferase subunit A: V5P93_003249.
- Butanoyl-CoA <=> Crotonoyl-CoA. Butanoyl-CoA + NADP+ <=> Crotonoyl-CoA + NADPH + H+ (R09738, EC 1.3.1.86). Catalysed by crotonyl-CoA reductase: ccrA (V5P93_001611).
- L-Glutamate <=> L-Glutamine. L-Glutamine + H2O <=> L-Glutamate + Ammonia (R00256, EC 3.5.1.2, 6.3.5.5). Catalysed by carbamoyl-phosphate synthase large subunit: carB; carbamoyl-phosphate synthase small subunit: carA; phosphoribosylformylglycinamidine synthase subunit PurQ / glutaminase: purQ.
- L-Glutamate <=> D-Glutamate (R00260, EC 5.1.1.3). Catalysed by glutamate racemase: murI (V5P93_001312).
- 2-Oxoglutarate <=> L-Glutamate. 2 L-Glutamate + NADP+ <=> L-Glutamine + 2-Oxoglutarate + NADPH + H+ (R00114, EC 1.4.1.13). Catalysed by glutamate synthase (NADPH) large chain: gltB.
- L-Glutamate <=> (S)-1-Pyrroline-5-carboxylate. (S)-1-Pyrroline-5-carboxylate + NAD+ + 2 H2O <=> L-Glutamate + NADH + H+ (R00707, EC 1.2.1.88). Catalysed by 1-pyrroline-5-carboxylate dehydrogenase: pruA.
- L-erythro-4-Hydroxyglutamate <=> L-1-Pyrroline-3-hydroxy-5-carboxylate. L-1-Pyrroline-3-hydroxy-5-carboxylate + NAD+ + 2 H2O <=> L-erythro-4-Hydroxyglutamate + NADH + H+ (R04444, EC 1.2.1.88). Catalysed by 1-pyrroline-5-carboxylate dehydrogenase: pruA.
- L-erythro-4-Hydroxyglutamate <=> L-1-Pyrroline-3-hydroxy-5-carboxylate. L-1-Pyrroline-3-hydroxy-5-carboxylate + NADP+ + 2 H2O <=> L-erythro-4-Hydroxyglutamate + NADPH + H+ (R04445, EC 1.2.1.88). Catalysed by 1-pyrroline-5-carboxylate dehydrogenase: pruA.
- L-erythro-4-Hydroxyglutamate <=> L-4-Hydroxyglutamate semialdehyde. L-erythro-4-Hydroxyglutamate + NADH + H+ <=> L-4-Hydroxyglutamate semialdehyde + NAD+ + H2O (R05051, EC 1.2.1.88). Catalysed by 1-pyrroline-5-carboxylate dehydrogenase: pruA.
- L-Threonine <=> L-2-Amino-3-oxobutanoic acid. L-Threonine + NAD+ <=> L-2-Amino-3-oxobutanoic acid + NADH + H+ (R01465, EC 1.1.1.103). Catalysed by threonine 3-dehydrogenase: tdh (V5P93_007411).
- alpha-Aminopropiononitrile <=> Alanine. alpha-Aminopropiononitrile + 2 H2O <=> Alanine + Ammonia (R03542, EC 3.5.5.1). Catalysed by nitrilase: V5P93_004269.
- gamma-Amino-gamma-cyanobutanoate <=> Glutamate. gamma-Amino-gamma-cyanobutanoate + 2 H2O <=> Glutamate + Ammonia (R01887, EC 3.5.5.1). Catalysed by nitrilase: V5P93_004269.
- Acetate <=> Acetyl adenylate. ATP + Acetate <=> Diphosphate + Acetyl adenylate (R00316, EC 6.2.1.1). Catalysed by acetyl-CoA synthetase: acs.
- Acetyl adenylate <=> Acetyl-CoA. Acetyl adenylate + CoA <=> AMP + Acetyl-CoA (R00236, EC 6.2.1.1). Catalysed by acetyl-CoA synthetase: acs.
- Acetaldehyde <=> Acetate. Acetaldehyde + NAD+ + H2O <=> Acetate + NADH + H+ (R00710, EC 1.2.1.3). Catalysed by aldehyde dehydrogenase (NAD+): V5P93_001394.
- Acetyl phosphate <=> Acetate. Acetyl phosphate + H2O <=> Acetate + Orthophosphate (R00317, EC 3.6.1.7). Catalysed by acylphosphatase: V5P93_001771.
- Pyruvate <=> L-Cysteine. L-Cysteine + H2O <=> Hydrogen sulfide + Pyruvate + Ammonia (R00782, EC 4.4.1.13). Catalysed by cysteine-S-conjugate beta-lyase: V5P93_004082.
- L-Cystine <=> Thiocysteine. L-Cystine + H2O <=> Pyruvate + Ammonia + Thiocysteine (R02408, EC 4.4.1.13). Catalysed by cysteine-S-conjugate beta-lyase: V5P93_004082.
- L-Cysteine + [Enzyme]-cysteine <=> [Enzyme]-S-sulfanylcysteine. [Enzyme]-cysteine + L-Cysteine <=> [Enzyme]-S-sulfanylcysteine + L-Alanine (R07460, EC 2.8.1.7). Catalysed by cysteine desulfurase: V5P93_001662.
- Phosphoenolpyruvate <=> Pyruvate. Nucleoside triphosphate + Pyruvate <=> NDP + Phosphoenolpyruvate (R02320, EC 2.7.1.40). Catalysed by pyruvate kinase: pyk.
- Phosphoenolpyruvate <=> Enolpyruvoyl-2-diphospho-5'-guanosine. Phosphoenolpyruvate + GTP <=> Enolpyruvoyl-2-diphospho-5'-guanosine + Diphosphate (R12646, EC 2.7.7.105). Catalysed by 2-phospho-L-lactate/phosphoenolpyruvate guanylyltransferase: cofC.
- Enolpyruvoyl-2-diphospho-5'-guanosine <=> Dehydro coenzyme F420-0. Enolpyruvoyl-2-diphospho-5'-guanosine + 7,8-Didemethyl-8-hydroxy-5-deazariboflavin <=> GMP + Dehydro coenzyme F420-0 (R12648, EC 2.7.8.28). Catalysed by LPPG:FO 2-phospho-L-lactate transferase: cofD.
- Dehydro coenzyme F420-0 <=> Coenzyme F420-0. Coenzyme F420-0 + FMN <=> Dehydro coenzyme F420-0 + Reduced FMN (R12720, EC 1.3.8.17). Catalysed by dehydro coenzyme F420 reductase / coenzyme F420-0:L-glutamate ligase / coenzyme F420-1:gamma-L-glutamate ligase: V5P93_006548.
- 2-Oxoglutarate <=> Succinyl-CoA. 2-Oxoglutarate + CoA + NAD+ <=> Succinyl-CoA + CO2 + NADH + H+ (R08549, EC 1.2.1.105). Catalysed by dihydrolipoyl dehydrogenase: lpdA; multifunctional 2-oxoglutarate metabolism enzyme: V5P93_006462.
- D-Glutamate <=> D-Glutamine. D-Glutamine + H2O <=> D-Glutamate + Ammonia (R01579, EC 3.5.1.2). Catalysed by phosphoribosylformylglycinamidine synthase subunit PurQ / glutaminase: purQ.
- trans,trans-Farnesyl diphosphate <=> (1E,4S,5E,7R)-Germacra-1(10),5-dien-11-ol. trans,trans-Farnesyl diphosphate + H2O <=> (1E,4S,5E,7R)-Germacra-1(10),5-dien-11-ol + Diphosphate (R07647, EC 4.2.3.22). Catalysed by germacradienol/geosmin synthase: V5P93_002749.
- 2-Hydroxy-6-oxoocta-2,4,7-trienoate <=> 3-Vinylcatechol. 3-Vinylcatechol + Oxygen <=> 2-Hydroxy-6-oxoocta-2,4,7-trienoate (R05404, EC 1.13.11.2). Catalysed by catechol 2,3-dioxygenase: V5P93_000417.
- 2-Methylpropanoyl-CoA <=> 2-Methylprop-2-enoyl-CoA. 2-Methylpropanoyl-CoA + Acceptor <=> 2-Methylprop-2-enoyl-CoA + Reduced acceptor (R02661, EC 1.3.8.7). Catalysed by acyl-CoA dehydrogenase: V5P93_006437.
- 2-Methylprop-2-enoyl-CoA <=> (S)-3-Hydroxyisobutyryl-CoA. 2-Methylprop-2-enoyl-CoA + H2O <=> (S)-3-Hydroxyisobutyryl-CoA (R04224, EC 4.2.1.17). Catalysed by enoyl-CoA hydratase: V5P93_001639.
- (S)-Methylmalonate semialdehyde <=> Methylmalonate. (S)-Methylmalonate semialdehyde + NAD+ + H2O <=> Methylmalonate + NADH + H+ (R03869, EC 1.2.1.3). Catalysed by aldehyde dehydrogenase (NAD+): V5P93_001394.
- 2-Phenylacetamide <=> Phenylacetic acid. 2-Phenylacetamide + H2O <=> Phenylacetic acid + Ammonia (R02540, EC 3.5.1.4). Catalysed by amidase: V5P93_003868.
- L-Phenylalanine <=> 2-Phenylacetamide. L-Phenylalanine + Oxygen <=> 2-Phenylacetamide + CO2 (R00698, EC 1.11.1.21). Catalysed by catalase-peroxidase: katG (V5P93_002417), katG (V5P93_003673).
- 3-(4-Hydroxyphenyl)pyruvate <=> (S)-4-Hydroxymandelate. 3-(4-Hydroxyphenyl)pyruvate + Oxygen <=> (S)-4-Hydroxymandelate + CO2 (R06632, EC 1.13.11.46). Catalysed by 4-hydroxymandelate synthase: knm25 (V5P93_001197), hppD (V5P93_004530).
- (S)-4-Hydroxymandelate <=> 4-Hydroxyphenylglyoxylate. (S)-4-Hydroxymandelate + Oxygen <=> 4-Hydroxyphenylglyoxylate + Hydrogen peroxide (R06633, EC 1.1.3.46). Catalysed by 4-hydroxymandelate oxidase: V5P93_004538.
- 4-Coumaryl alcohol <=> p-Hydroxyphenyl lignin (R04007, EC 1.11.1.21). Catalysed by catalase-peroxidase: katG.
- Coniferyl alcohol <=> Guaiacyl lignin (R02596, EC 1.11.1.21). Catalysed by catalase-peroxidase: katG.
- Sinapyl alcohol <=> Syringyl lignin (R03919, EC 1.11.1.21). Catalysed by catalase-peroxidase: katG.
- Itaconate <=> Itaconyl-CoA. ATP + Itaconate + CoA <=> ADP + Orthophosphate + Itaconyl-CoA (R02404, EC 6.2.1.5). Catalysed by succinyl-CoA synthetase alpha subunit: sucD; succinyl-CoA synthetase beta subunit: sucC.
- GDP <=> GTP. GTP + Pyruvate <=> GDP + Phosphoenolpyruvate (R00430, EC 2.7.1.40). Catalysed by pyruvate kinase: pyk.
- Guanine <=> GMP. GMP + Diphosphate <=> Guanine + 5-Phospho-alpha-D-ribose 1-diphosphate (R01229, EC 2.4.2.8). Catalysed by hypoxanthine phosphoribosyltransferase: hpt (V5P93_000386).
